191610.3 (emmamglass/ProbioticsAndWomensHealth): Transport
Organism: Corynebacterium atypicum
39 reactions.
The model file names no subsystems; reactions are grouped by the subsystem or pathway that their identifiers have in BiGG, VMH, KEGG or MetaCyc, so a group may be only a fragment of its pathway.

1. magnesium transport in/out via permease (no H+), EC 1.A.35.-.-
   Mg [extracellular] <=> Mg [cytosol]

2. Fructose-6-phosphate transport via phosphate antiport
   D-fructose-6-phosphate [extracellular] + 2 Phosphate [extracellular] <=> 2 Phosphate [cytosol] + D-fructose-6-phosphate [cytosol]

3. D-Fructose 6-phosphate transport via proton symport
   H+ [extracellular] + D-fructose-6-phosphate [extracellular] <=> H+ [cytosol] + D-fructose-6-phosphate [cytosol]

4. adenosine transport via diffusion (extracellular to periplasm)
   Adenosine [extracellular] <=> Adenosine [cytosol]

5. sulfate transport in via proton symport, EC 2.A.53.-.-
   Sulfate [extracellular] + H+ [extracellular] <=> Sulfate [cytosol] + H+ [cytosol]

6. sulfate transport via sodium symport
   2 Na+ [extracellular] + Sulfate [extracellular] <=> 2 Na+ [cytosol] + Sulfate [cytosol]

7. Fructose transport via PEP:Pyr PTS (f6p generating)
   D-Fructose [extracellular] + Phosphoenolpyruvate [cytosol] => Pyruvate [cytosol] + D-fructose-6-phosphate [cytosol]

8. Cotransport of L-cysteine and H+
   2 L-Cysteine [extracellular] + 2 H+ [extracellular] <=> 2 H+ [cytosol] + 2 L-Cysteine [cytosol]

9. Riboflavin permease
   Riboflavin [extracellular] <=> Riboflavin [cytosol]

10. L-proline transport via diffusion (extracellular to periplasm)
   L-Proline [extracellular] <=> L-Proline [cytosol]

11. Nicotinamide Transport
   Nicotinamide [extracellular] <=> Nicotinamide [cytosol]

12. Cotransport of L-phenylalanine and H+
   2 L-Phenylalanine [extracellular] + 2 H+ [extracellular] <=> 2 L-Phenylalanine [cytosol] + 2 H+ [cytosol]

13. Cotransport of L-methionine and H+
   2 L-Methionine [extracellular] + 2 H+ [extracellular] <=> 2 L-Methionine [cytosol] + 2 H+ [cytosol]

14. Folate Transport (Plasma Membrane)
   Folate [extracellular] <=> Folate [cytosol]

15. Light_rxn_1
   2 NADPH [cytosol] + O2 [cytosol] + 14 H+ [cytosol] => 2 H2O [extracellular] + 2 NADP [cytosol] + 12 H+ [extracellular]

16. tryptophan uptake
   L-Tryptophan [extracellular] <=> L-Tryptophan [cytosol]

17. TRANS-RXN0-240.cp
   BIOT [extracellular] <=> BIOT [cytosol]

18. ATP phosphohydrolase (polar-amino-acid-importing), EC 3.6.3.21
   H2O [extracellular] + ATP [cytosol] + L-Tyrosine [extracellular] => ADP [cytosol] + Phosphate [cytosol] + H+ [cytosol] + L-Tyrosine [cytosol]

19. Cotransport of L-leucine and H+
   2 L-Leucine [extracellular] + 2 H+ [extracellular] <=> 2 H+ [cytosol] + 2 L-Leucine [cytosol]

20. Cotransport of L-histidine and H+
   2 H+ [extracellular] + 2 L-Histidine [extracellular] <=> 2 H+ [cytosol] + 2 L-Histidine [cytosol]

21. Chloride/Proton Antiport
   2 Cl- [extracellular] + H+ [extracellular] <=> H+ [cytosol] + 2 Cl- [cytosol]

22. Abc-Type Manganese Permease Complex, EC 3.6.3.35, 3.A.1.15.-, 7.2.2.c
   Mn2+ [extracellular] + H2O [extracellular] + ATP [cytosol] <=> Mn2+ [cytosol] + ADP [cytosol] + Phosphate [cytosol] + H+ [cytosol]

23. cobalt (Co+2) transport via diffusion (extracellular to periplasm)
   Co2+ [extracellular] <=> Co2+ [cytosol]

24. L-Valine Transport In Via Sodium Symport
   L-Valine [extracellular] + Na+ [extracellular] <=> L-Valine [cytosol] + Na+ [cytosol]

25. deoxyuridine transport via diffusion (extracellular to periplasm)
   Deoxyuridine [extracellular] <=> Deoxyuridine [cytosol]

26. Nonpolar-Amino-Acid-Transporting Atpase, EC 3.6.3.22
   L-Valine [extracellular] + H2O [extracellular] + ATP [cytosol] => ADP [cytosol] + Phosphate [cytosol] + H+ [cytosol] + L-Valine [cytosol]

27. calcium (Ca+2) transport via diffusion (extracellular to periplasm)
   Ca2+ [extracellular] <=> Ca2+ [cytosol]

28. thiamine transport via ABC system (periplasm), EC 7.6.2.p
   H2O [extracellular] + ATP [cytosol] + Thiamin [extracellular] => ADP [cytosol] + Phosphate [cytosol] + H+ [cytosol] + Thiamin [cytosol]

29. Vitamin B6 Transport (Plasma Membrane)
   Pyridoxol [extracellular] <=> Pyridoxol [cytosol]

30. Trans-Rxnbwi-115637.Ce.Maizeexp.Ile_Ile
   H+ [extracellular] + L-Isoleucine [extracellular] <=> H+ [cytosol] + L-Isoleucine [cytosol]

31. Trans-Rxnbwi-115362.Ce.Maizeexp.Asn_Asn
   L-Asparagine [extracellular] <=> L-Asparagine [cytosol]

32. aspartate-glutamate peroxisomal shuttle
   L-Glutamate [extracellular] + L-Aspartate [extracellular] <=> L-Glutamate [cytosol] + L-Aspartate [cytosol]

33. Cotransport of L-serine and H+
   2 L-Serine [extracellular] + 2 H+ [extracellular] <=> 2 L-Serine [cytosol] + 2 H+ [cytosol]

34. Cotransport of L-glycine and H+
   2 Glycine [extracellular] + 2 H+ [extracellular] <=> 2 Glycine [cytosol] + 2 H+ [cytosol]

35. sodium independent glutamine/arginine exchange
   L-Arginine [extracellular] + L-Glutamine [extracellular] <=> L-Arginine [cytosol] + L-Glutamine [cytosol]

36. L-threonine transport via diffusion (extracellular to periplasm)
   L-Threonine [extracellular] <=> L-Threonine [cytosol]

37. Cotransport of L-alanine and H+
   2 L-Alanine [extracellular] + 2 H+ [extracellular] <=> 2 L-Alanine [cytosol] + 2 H+ [cytosol]

38. D-Glucose Transport Via Pep:Pyr Pts
   D-Glucose [extracellular] + Phosphoenolpyruvate [cytosol] => Pyruvate [cytosol] + D-glucose-6-phosphate [cytosol]

39. L-lysine transport via diffusion (extracellular to periplasm)
   L-Lysine [extracellular] <=> L-Lysine [cytosol]